Sulfur metabolism in Methanospirillum hungatei JF-1 (strain ATCC 27890 / DSM 864 / NBRC 100397 / JF-1)
Subsystem of Path2Models BMID000000140674, a genome-scale metabolic model of Methanospirillum hungatei JF-1 (strain ATCC 27890 / DSM 864 / NBRC 100397 / JF-1). It holds 3 reactions and 6 genes.
The model assigns no subsystems; reactions are grouped by the KEGG pathway of their KEGG reaction, so a group may be only a fragment of its pathway. Arrows are two-way because the pipeline did not curate directions.

- acetate + L-cysteine zwitterion ⇌ O-acetyl-L-serine zwitterion + hydrogen sulfide in the intracellular. O3-acetyl-L-serine:hydrogen-sulfide 2-amino-2-carboxyethyltransferase (EC 2.5.1.47, 2.5.1.49, 2.5.1.65, 4.2.99.8), encoded by cysK [Mhun_2182] or MetaCyc_GH0L_2206_MONOMER.
- CoA + O-acetyl-L-serine zwitterion ⇌ acetyl-CoA(4-) + L-serine in the intracellular. acetyl-CoA:L-serine O-acetyltransferase (EC 2.3.1.30), encoded by cysE [Mhun_2211] or MetaCyc_GH0L_2235_MONOMER.
- H(+) + thioredoxin disulfide + adenosine 3',5'-bisphosphate + HSO(3)(-) ⇌ thioredoxin + 3'-phosphoadenosine-5'-phosphosulfate in the intracellular. adenosine 3',5'-bisphosphate,sulfite:oxidized-thioredoxin oxidoreductase (3'-phosphoadenosine-5'-phosphosulfate -forming) (EC 1.8.4.8), encoded by MHUN_RS13450 [Mhun_2578] or MetaCyc_GH0L_2243_MONOMER.

Genes: cysK, MetaCyc_GH0L_2206_MONOMER, cysE, MetaCyc_GH0L_2235_MONOMER, MHUN_RS13450, MetaCyc_GH0L_2243_MONOMER